One subsystem of AGORA2 Lactobacillus iners SPIN 2503V10 D, a genome-scale metabolic model of Lactobacillus iners SPIN 2503V10 D, version 2.01: 6 reactions and 11 genes.
Reactions are grouped by the subsystem they have in other AGORA2 strains.

reaction | equation | compartment | EC | gene rule | PMID
Hydroxymethylglutaryl CoA reductase (ir) | 2 H+ + Hydroxymethylglutaryl-CoA + 2 NADH -> CoA + (R)-mevalonate + 2 NAD+ | cytoplasm | 1.1.1.88 | WP_006734162.1 or HMPREF9215_RS02140 | -
Mevalonate Kinase (ATP) Cytosol | ATP + (R)-mevalonate -> (R)-5-phosphonatomevalonate(3-) + ADP + H+ | cytoplasm | - | HMPREF9215_RS04450 or WP_006734346.1 | -
Phosphomevalonate Kinase, Cytosol | (R)-5-phosphonatomevalonate(3-) + ATP -> (R)-5-Diphosphomevalonate + ADP | cytoplasm | - | WP_006734364.1 or HMPREF9215_RS04460 | -
Diphosphomevalonate Decarboxylase, Cytosol | (R)-5-Diphosphomevalonate + ATP -> ADP + CO2 + Isopentenyl diphosphate + phosphate | cytoplasm | - | HMPREF9215_RS04455 or WP_006734344.1 | -
Isopentenyl-Diphosphate D-Isomerase | Isopentenyl diphosphate <-> Dimethylallyl diphosphate | cytoplasm | 5.3.3.2 | HMPREF9215_RS04465 | -
Hydroxymethylglutaryl CoA synthase | CoA + H+ + Hydroxymethylglutaryl-CoA <-> Acetoacetyl-CoA + Acetyl-CoA + H2O | cytoplasm | 2.3.3.10 | WP_006734164.1 or HMPREF9215_RS02135 | -

Genes: HMPREF9215_RS04455, WP_006734344.1, WP_006734162.1, HMPREF9215_RS02140, WP_006734164.1, HMPREF9215_RS02135, HMPREF9215_RS04465, HMPREF9215_RS04450, WP_006734346.1, WP_006734364.1, HMPREF9215_RS04460

Subsystem: Squalene and cholesterol synthesis